One subsystem of AGORA2 Streptococcus mutans 2ST1, a genome-scale metabolic model of Streptococcus mutans 2ST1, version 2.01: 8 reactions and 7 genes.

1. N-acetylglutamate synthase, EC 2.3.1.1
   Acetyl-CoA + L-glutamate → N-acetyl-L-glutamate(2-) + CoA + H+  (cytosol)
   Genes: 857148.3.668_19_1.peg or 857148.3.668_19_1.peg

2. Acetylornithine deacetylase, reversible, EC 3.5.1.14, 3.5.1.16
   N(2)-acetyl-L-ornithine + H2O ⇌ Acetate + Ornithine  (cytosol)
   Genes: 857148.3.670.peg

3. Glycine Amidinotransferase, Cytosolic, EC 2.1.4.1
   L-arginine + Glycine ⇌ guanidinoacetic acid + Ornithine  (cytosol)
   Genes: SMU29_RS08480

4. ornithine carbamoyltransferase, EC 2.1.3.3
   Carbamoyl phosphate + Ornithine ⇌ L-citrulline + H+ + phosphate  (cytosol)
   Genes: 857148.3.1587_21.peg

5. Ornithine Decarboxylase, EC 4.1.1.17
   H+ + Ornithine → CO2 + Putrescine  (cytosol)
   Genes: SMU29_RS09255 or I6L88_RS01175 [WP_002264059.1]

6. Spermidine Synthase, EC 2.5.1.16
   S-Adenosylmethioninamine + Putrescine → 5-Methylthioadenosine + H+ + Spermidine  (cytosol)

7. N-acetyl-g-glutamyl-phosphate reductase, EC 1.2.1.38
   2-acetamido-5-oxopentanoate + NADP+ + phosphate ⇌ N-acetyl-L-gamma-glutamyl phosphate(3-) + H+ + NADPH  (cytosol)
   Genes: 857148.3.669_5.peg

8. L-Glutamate 5-Semialdehyde Dehydratase (Spontaneous)
   L-Glutamate 5-semialdehyde → 1-Pyrroline-5-carboxylate + H2O + H+  (cytosol)

Subsystem: Urea cycle